Cardiolipin Biosynthesis CL(18:1(9Z)/18:1(9Z)/22:5(4Z,7Z,10Z,13Z,16Z)/22:5(4Z,7Z,10Z,13Z,16Z)) (SMP0070970, PW071986)

Organism: Mus musculus
Category: Metabolic

Description
Cardiolipin (CL) is an important component of the inner mitochondrial membrane where it constitutes about 20% of the total lipid composition. It is essential for the optimal function of numerous enzymes that are involved in mitochondrial energy metabolism (Wikipedia). Cardiolipin biosynthesis occurs mainly in the mitochondria, but there also exists an alternative synthesis route for CDP-diacylglycerol that takes place in the endoplasmic reticulum. This second route may supplement this pathway. All membrane-localized enzymes are coloured dark green in the image. First, dihydroxyacetone phosphate (or glycerone phosphate) from glycolysis is used by the cytosolic enzyme glycerol-3-phosphate dehydrogenase [NAD(+)] to synthesize sn-glycerol 3-phosphate. Second, the mitochondrial outer membrane enzyme glycerol-3-phosphate acyltransferase esterifies an acyl-group to the sn-1 position of sn-glycerol 3-phosphate to form 1-acyl-sn-glycerol 3-phosphate (lysophosphatidic acid or LPA). Third, the enzyme 1-acyl-sn-glycerol-3-phosphate acyltransferase converts LPA into phosphatidic acid (PA or 1,2-diacyl-sn-glycerol 3-phosphate) by esterifying an acyl-group to the sn-2 position of the glycerol backbone. PA is then transferred to the inner mitochondrial membrane to continue cardiolipin synthesis. Fourth, magnesium-dependent phosphatidate cytidylyltransferase catalyzes the conversion of PA into CDP-diacylglycerol. Fifth, CDP-diacylglycerol--glycerol-3-phosphate 3-phosphatidyltransferase synthesizes phosphatidylglycerophosphate (PGP). Sixth, phosphatidylglycerophosphatase and protein-tyrosine phosphatase dephosphorylates PGP to form phosphatidylglycerol (PG). Last, cardiolipin synthase catalyzes the synthesis of cardiolipin by transferring a phosphatidyl group from a second CDP-diacylglycerol to PG. It requires a divalent metal cation cofactor.

Reactions
1. NADH + Dihydroxyacetone phosphate + Hydrogen Ion => NAD + Glycerol 3-phosphate; catalysed by Glycerol-3-phosphate dehydrogenase [NAD(+)], cytoplasmic (Gpd1)
2. Oleoyl-CoA + Glycerol 3-phosphate => Coenzyme A + LPA(18:1(9Z)/0:0); catalysed by Glycerol-3-phosphate acyltransferase 1, mitochondrial (Gpam)
3. LPA(18:1(9Z)/0:0) + Oleoyl-CoA => Coenzyme A + PA(18:1(9Z)/18:1(9Z)); catalysed by 1-acyl-sn-glycerol-3-phosphate acyltransferase epsilon (Agpat5)
4. Transport: PA(18:1(9Z)/18:1(9Z)) [Mitochondrial Outer Membrane] => PA(18:1(9Z)/18:1(9Z)) [Mitochondrial Inner Membrane]
5. Cytidine triphosphate + PA(18:1(9Z)/18:1(9Z)) => CDP-DG(18:1(9Z)/18:1(9Z)) + Pyrophosphate; catalysed by Phosphatidate cytidylyltransferase 2 (Cds2); EC 2.7.7.41
6. CDP-DG(18:1(9Z)/18:1(9Z)) + Glycerol 3-phosphate => Cytidine monophosphate + PGP(18:1(9Z)/18:1(9Z)); catalysed by CDP-diacylglycerol--glycerol-3-phosphate 3-phosphatidyltransferase, mitochondrial (Pgs1); EC 2.7.8.5
7. Water + PGP(18:1(9Z)/18:1(9Z)) => PG(18:1(9Z)/18:1(9Z)) + Phosphate; catalysed by Phosphatidylglycerophosphatase and protein-tyrosine phosphatase 1 (Ptpmt1)
8. PG(18:1(9Z)/18:1(9Z)) + CDP-DG(22:5(4Z,7Z,10Z,13Z,16Z)/22:5(4Z,7Z,10Z,13Z,16Z)) => Cytidine monophosphate + CL(18:1(9Z)/18:1(9Z)/22:5(4Z,7Z,10Z,13Z,16Z)/22:5(4Z,7Z,10Z,13Z,16Z)); catalysed by Cardiolipin synthase (CMP-forming) (Crls1)

Linked pathways
Glycolysis via Dihydroxyacetone phosphate

Proteins
Glycerol-3-phosphate acyltransferase 1, mitochondrial (Gpam, Q61586); Phosphatidylglycerophosphatase and protein-tyrosine phosphatase 1 (Ptpmt1, Q66GT5); CDP-diacylglycerol--glycerol-3-phosphate 3-phosphatidyltransferase, mitochondrial (Pgs1, Q8BHF7); Phosphatidate cytidylyltransferase 2 (Cds2, Q99L43); 1-acyl-sn-glycerol-3-phosphate acyltransferase epsilon (Agpat5, Q9D1E8); Cardiolipin synthase (CMP-forming) (Crls1, Q80ZM8); Glycerol-3-phosphate dehydrogenase [NAD(+)], cytoplasmic (Gpd1, P13707)

Metabolites
CDP-DG(18:1(9Z)/18:1(9Z)); CDP-DG(22:5(4Z,7Z,10Z,13Z,16Z)/22:5(4Z,7Z,10Z,13Z,16Z)); CL(18:1(9Z)/18:1(9Z)/22:5(4Z,7Z,10Z,13Z,16Z)/22:5(4Z,7Z,10Z,13Z,16Z)); Coenzyme A; Cytidine monophosphate; Cytidine triphosphate; Dihydroxyacetone phosphate; Glycerol 3-phosphate; Hydrogen Ion; LPA(18:1(9Z)/0:0); NAD; NADH; Oleoyl-CoA; PA(18:1(9Z)/18:1(9Z)); PG(18:1(9Z)/18:1(9Z)); PGP(18:1(9Z)/18:1(9Z)); Phosphate; Pyrophosphate; Water